Tryptophan metabolism in Saccharomyces cerevisiae S288C
Subsystem of The Consensus Genome-Scale Metabolic Model of Yeast (hongzhonglu/digital_cell_course), a genome-scale metabolic model of Saccharomyces cerevisiae S288C. It holds 14 reactions and 12 genes.

1. aldehyde dehydrogenase (indole-3-acetaldehyde, NADP) (r_0178), EC 1.2.1.5
   H2O + indol-3-ylacetaldehyde + NADP(+) => 2 H+ + indole-3-acetate + NADPH  (mitochondrion)
   Genes: ALD5 [YER073W] or ALD4 [YOR374W]
   Evidence: PMID 9675847

2. indole-3-pyruvate decarboxylase (r_0567), EC 4.1.1.-, 4.1.1.1, 4.1.1.43, 4.1.1.74
   H+ + indole-3-pyruvate => CO2 + indol-3-ylacetaldehyde  (cytoplasm)
   Genes: PDC6 [YGR087C] or PDC1 [YLR044C] or PDC5 [YLR134W]
   Evidence: PMID 12902239

3. aldehyde dehydrogenase (indole-3-acetaldehyde, NADP) (r_0177), EC 1.2.1.4
   H2O + indol-3-ylacetaldehyde + NADP(+) => 2 H+ + indole-3-acetate + NADPH  (cytoplasm)
   Genes: ALD6 [YPL061W]

4. L-tryptophan:oxygen 2,3-oxidoreductase (decyclizing) (r_0694), EC 1.13.11.52
   L-tryptophan + oxygen => N-formyl-L-kynurenine  (cytoplasm)
   Genes: BNA2 [YJR078W]
   Evidence: PMID 12062417

5. N-formyl-L-kynurenine amidohydrolase (r_0762), EC 3.5.1.9
   H2O + N-formyl-L-kynurenine => formate + H+ + L-kynurenine  (cytoplasm)
   Genes: BNA7 [YDR428C]
   Evidence: PMID 18205391

6. kynureninase (r_0670), EC 3.7.1.3
   H2O + L-kynurenine => anthranilate + H+ + L-alanine  (cytoplasm)
   Genes: BNA5 [YLR231C]
   Evidence: PMID 12062417

7. kynurenine aminotransferase (r_2112), EC 2.6.1.7
   L-kynurenine + pyruvate <=> H2O + L-alanine + kynurenic acid  (cytoplasm)
   Genes: BNA3 [YJL060W]
   Evidence: PMID 18205391
   Note: MetaNetX ID curated (PR #220) | alternative MetaNetX ID MNXR99596 (PR #220) | model.S(610,847) curated (PR #222)

8. spontaneous kynurenic acid to quinaldic acid (r_2113)
   2 H+ + NADPH + kynurenic acid => H2O + NADP(+) + quinaldic acid  (cytoplasm)
   Evidence: PMID 18205391
   Note: MetaNetX ID curated (PR #220) | KEGG ID curated (PR #220) | model.S(951,848) curated (PR #222) | model.S(955,848) curated (PR #222) | model.S(610,848) curated (PR #222) | model.S(601,848) curated (PR #222)

9. kynurenine 3-monooxygenase (r_0671), EC 1.14.13.9
   H+ + L-kynurenine + NADPH + oxygen => 3-hydroxy-L-kynurenine + H2O + NADP(+)  (cytoplasm)
   Genes: BNA4 [YBL098W]
   Evidence: PMID 12062417

10. 3-hydroxy-L-kynurenine hydrolase (r_0045), EC 3.7.1.3
   3-hydroxy-L-kynurenine + H2O => 3-hydroxyanthranilate + H+ + L-alanine  (cytoplasm)
   Genes: BNA5 [YLR231C]
   Note: model.S(601,40) curated (PR #222)

11. 3-hydroxyanthranilate 3,4-dioxygenase (r_0058), EC 1.13.11.6
   3-hydroxyanthranilate + oxygen => 2-amino-3-carboxymuconate-6-semialdehyde  (cytoplasm)
   Genes: BNA1 [YJR025C]
   Evidence: PMID 9539135
   Note: KEGG ID curated (PR #220) | model.S(601,42) curated (PR #222)

12. spontaneous 2-amino-3-carboxymuconate-6-semialdehyde to quinolinate (r_2114)
   2-amino-3-carboxymuconate-6-semialdehyde => H+ + H2O + quinolinate  (cytoplasm)
   Evidence: PMID 18205391
   Note: model.S(601,849) curated (PR #222)

13. 3-hydroxykynurenine aminotransferase (2-oxoglutarate) (r_4761), EC 2.6.1.7
   2-oxoglutarate + 3-hydroxy-L-kynurenine => H2O + L-glutamate + xanthurenate  (cytoplasm)
   Genes: BNA3 [YJL060W]
   Note: New rxns from databases curation (PR #304)

14. kynurenine aminotransferase (2-oxoglutarate) (r_4767), EC 2.6.1.7
   2-oxoglutarate + L-kynurenine => L-glutamate + 4-(2-aminophenyl)-2,4-dioxobutanoate  (cytoplasm)
   Genes: BNA3 [YJL060W]
   Note: New rxns from databases curation (PR #304)

Genes: BNA5, BNA1, ALD6, ALD5, ALD4, PDC6, PDC1, PDC5, BNA4, BNA2, BNA7, BNA3